One subsystem of AGORA2 Streptococcus pneumoniae GA41538, a genome-scale metabolic model of Streptococcus pneumoniae GA41538, version 2.01: 23 reactions and 17 genes.

1. 4-amino-4-deoxychorismate synthase, EC 2.6.1.85
   chorismate + L-glutamine -> 4-amino-4-deoxychorismate + L-glutamate  (cytosol)
   Genes: 760813.3.1876_21.peg or 760813.3.747_22.peg

2. 4-aminobenzoate synthase, EC 4.1.3.38
   4-amino-4-deoxychorismate -> 4-Aminobenzoate + H+ + Pyruvate  (cytosol)
   Genes: 760813.3.747_22.peg

3. dihydropteroate synthase, EC 2.5.1.15
   2-Amino-4-hydroxy-6-hydroxymethyl-7,8-dihydropteridine + 4-Aminobenzoate -> Dihydropteroate + H2O  (cytosol)
   Genes: SPAR72_RS05765

4. dihydrofolate synthase, EC 6.3.2.12
   ATP + Dihydropteroate + L-glutamate -> ADP + 7,8-Dihydrofolate + H+ + phosphate  (cytosol)
   Genes: 760813.3.274_11_19.peg or 760813.3.369_11_19.peg

5. dihydrofolate reductase, EC 1.5.1.3
   7,8-Dihydrofolate + NADP+ <-> Folate + NADPH  (cytosol)
   Genes: SPAR72_RS11440

6. Dihydrofolate Reductase, EC 1.5.1.3
   7,8-Dihydrofolate + H+ + NADPH <-> NADP+ + 5,6,7,8-Tetrahydrofolate  (cytosol)
   Genes: 760813.3.1644_12.peg

7. TetrahydrofolateL-glutamate gamma-ligase (ADP-forming), EC 6.3.2.17
   ATP + L-glutamate + 5,6,7,8-Tetrahydrofolate -> ADP + H+ + phosphate + Tetrahydrofolyl-[Glu](2)  (cytosol)
   Genes: 760813.3.274_11_19.peg or 760813.3.369_11_19.peg

8. Formate-Tetrahydrofolate Ligase, EC 6.3.2.17
   ATP + Formate + 5,6,7,8-Tetrahydrofolate -> 10-Formyltetrahydrofolate + ADP + phosphate  (cytosol)
   Genes: SPAR72_RS09900

9. Folylpolyglutamate Synthetase (10Fthf), EC 6.3.2.17
   10-Formyltetrahydrofolate + ATP + 4 L-glutamate -> 10-formyltetrahydrofolate-[Glu](5) + ADP + 3 H2O + H+ + phosphate  (cytosol)
   Genes: (SPAR72_RS05310 or SPAR72_RS05770) and (SPAR72_RS05770 or SPAR72_RS05310)

10. Methenyltetrahydrofolate Cyclohydrolase, EC 3.5.4.9
   H2O + 5,10-Methenyltetrahydrofolate <-> 10-Formyltetrahydrofolate + H+  (cytosol)
   Genes: SPAR72_RS09900 or (SPAR72_RS08100 and SPAR72_RS08100)

11. dihydropteroate synthase, EC 2.5.1.15
   2-Amino-4-hydroxy-6-hydroxymethyl-7,8-dihydropteridine diphosphate + 4-Aminobenzoate -> Dihydropteroate + Diphosphate  (cytosol)
   Genes: 760813.3.368.peg

12. Meso-diaminopimelate D-dehydrogenase, EC 1.4.1.16
   meso-2,6-Diaminoheptanedioate + H2O + NADP+ <-> H+ + L-2-Amino-6-oxopimelate + NADPH + Ammonium  (cytosol)
   Genes: 760813.3.2041.peg

13. Dihydroneopterin triphosphate pyrophosphatase, EC 3.6.1.-
   7,8-dihydroneopterin 3-triphosphate(4-) + H2O -> Dihydroneopterin monophosphate + H+ + Diphosphate  (cytosol)

14. Dihydroneopterin monophosphate dephosphorylase, EC 3.6.1.-
   Dihydroneopterin monophosphate + H2O -> Dihydroneopterin + phosphate  (cytosol)

15. dihydroneopterin aldolase, EC 4.1.2.25
   Dihydroneopterin -> 2-Amino-4-hydroxy-6-hydroxymethyl-7,8-dihydropteridine + glycolaldehyde  (cytosol)
   Genes: 760813.3.371_7.peg

16. 2-amino-4-hydroxy-6-hydroxymethyldihydropteridine diphosphokinase, EC 2.7.6.3
   2-Amino-4-hydroxy-6-hydroxymethyl-7,8-dihydropteridine + ATP -> 2-Amino-4-hydroxy-6-hydroxymethyl-7,8-dihydropteridine diphosphate + AMP + H+  (cytosol)
   Genes: 760813.3.371_7.peg

17. 5-Formethyltetrahydrofolate Cyclo-Ligase, EC 6.3.3.2
   5-formyltetrahydrofolate(2-) + ATP -> ADP + 5,10-Methenyltetrahydrofolate + phosphate  (cytosol)
   Genes: SPAR72_RS14000

18. Methylenetetrahydrofolate Dehydrogenase (NADP), EC 1.5.1.5
   5,10-Methylenetetrahydrofolate + NADP+ <-> 5,10-Methenyltetrahydrofolate + NADPH  (cytosol)
   Genes: SPAR72_RS08100 and SPAR72_RS08100

19. methylenetetrahydrofolate reductase NADPH2, EC 1.5.1.20
   5-Methyltetrahydrofolate + NADP+ <-> 2 H+ + 5,10-Methylenetetrahydrofolate + NADPH  (cytosol)
   Genes: SPAR72_RS07060

20. GTP 7, 8-8, 9-Dihydrolase, EC 3.5.4.16
   GTP + H2O -> Formamidopyrimidine nucleoside triphosphate  (cytosol)
   Genes: SPAR72_RS05775

21. Formamidopyrimidine Nucleoside Triphosphate 7, 8-8, 9-Dihydrolase, EC 3.5.4.16
   Formamidopyrimidine nucleoside triphosphate + H2O -> 2,5-Diaminopyrimidine nucleoside triphosphate + Formate + H+  (cytosol)
   Genes: SPAR72_RS05775

22. GTP 7, 8-8, 9-Dihydrolase, EC 3.5.4.16
   2,5-Diaminopyrimidine nucleoside triphosphate -> 2,5-Diamino-6-(5-triphosphoryl-3,4-trihydroxy-2-oxopentyl)- amino-4-oxopyrimidine  (cytosol)
   Genes: SPAR72_RS05775

23. 2-Amino-4-Hydroxy-6- (Erythro-1, 2, 3-Trihydroxypropyl) Dihydropteridine Triphosphate 7, 8-8, 9-Dihydrolase, EC 3.5.4.16
   7,8-dihydroneopterin 3-triphosphate(4-) + H2O -> 2,5-Diamino-6-(5-triphosphoryl-3,4-trihydroxy-2-oxopentyl)- amino-4-oxopyrimidine  (cytosol)
   Genes: SPAR72_RS05775

Subsystem: Folate metabolism